Phenylalanine, tyrosine and tryptophan biosynthesis in an organism or community that the file does not name
Subsystem of FNEB7-bin-4_model_KBase_model (celawson87/reverseEcology), a genome-scale metabolic model of an organism or community that the file does not name. It holds 17 reactions and 19 genes.
The model file names no subsystems; reactions are grouped by the subsystem or pathway that their identifiers have in BiGG, VMH, KEGG or MetaCyc, so a group may be only a fragment of its pathway.

1. L arogenate NADP oxidoreductase (rxn00526_c0), EC 1.3.1.78, 1.3.1.79
   NADP + Pretyrosine -> NADPH + CO2 + L-Tyrosine  (cytosol_0)
   Genes: FNEB7-bin-4.genome.CDS.4020

2. ATP:shikimate 3-phosphotransferase (rxn01739_c0), EC 2.7.1.71
   ATP + Shikimate <-> ADP + H+ + 3-phosphoshikimate  (cytosol_0)
   Genes: FNEB7-bin-4.genome.CDS.4446

3. Phosphoenolpyruvate 3 phosphoshikimate 5 O 1 carboxyvinyl transferase (rxn02476_c0), EC 2.5.1.19
   Phosphoenolpyruvate + 3-phosphoshikimate <-> Phosphate + 5-O--1-Carboxyvinyl-3-phosphoshikimate  (cytosol_0)
   Genes: FNEB7-bin-4.genome.CDS.5197

4. 5 O 1 Carboxyvinyl 3 phosphoshikimate phosphate lyase chorismate forming (rxn01255_c0), EC 4.2.3.5
   5-O--1-Carboxyvinyl-3-phosphoshikimate -> Phosphate + Chorismate  (cytosol_0)
   Genes: FNEB7-bin-4.genome.CDS.4447

5. Chorismate pyruvate-lyase (amino-accepting) (rxn00727_c0), EC 4.1.3.27
   L-Glutamine + Chorismate -> Pyruvate + L-Glutamate + H+ + Anthranilate  (cytosol_0)
   Genes: ((FNEB7-bin-4.genome.CDS.4415) and (FNEB7-bin-4.genome.CDS.2881)) or ((FNEB7-bin-4.genome.CDS.4766))

6. N 5 Phospho D ribosylanthranilate pyrophosphate phosphoribosyl transferase (rxn00791_c0), EC 2.4.2.18
   Anthranilate + PRPP -> PPi + H+ + N-5-phosphoribosyl-anthranilate  (cytosol_0)
   Genes: FNEB7-bin-4.genome.CDS.4400

7. chorismate pyruvate lyase amino accepting anthranilate forming (rxn00726_c0), EC 4.1.3.27
   NH3 + Chorismate -> H2O + Pyruvate + H+ + Anthranilate  (cytosol_0)
   Genes: ((FNEB7-bin-4.genome.CDS.4415) and (FNEB7-bin-4.genome.CDS.2881)) or ((FNEB7-bin-4.genome.CDS.4766))

8. Shikimate NADP 3 oxidoreductase (rxn01740_c0), EC 1.1.1.25, 1.1.1.282
   NADP + Shikimate <-> NADPH + H+ + 3-Dehydroshikimate  (cytosol_0)
   Genes: FNEB7-bin-4.genome.CDS.2861 or FNEB7-bin-4.genome.CDS.4448

9. L arogenate 2 oxoglutarate aminotransferase (rxn01270_c0), EC 2.6.1.57, 2.6.1.78
   Oxaloacetate + Pretyrosine <-> L-Aspartate + Prephenate  (cytosol_0)
   Genes: FNEB7-bin-4.genome.CDS.2922

10. prephenate hydro lyase decarboxylating phenylpyruvate forming (rxn01000_c0), EC 4.2.1.51, 4.2.1.91
   H+ + Prephenate -> H2O + CO2 + Phenylpyruvate  (cytosol_0)
   Genes: FNEB7-bin-4.genome.CDS.2749

11. Phosphoenolpyruvate D erythrose 4 phosphate C 1 carboxyvinyltransferase phosphate hydrolysing 2 carboxy 2 oxoethyl forming (rxn01332_c0), EC 2.5.1.54, 4.1.2.15
   H2O + Phosphoenolpyruvate + D-Erythrose4-phosphate -> Phosphate + DAHP  (cytosol_0)
   Genes: FNEB7-bin-4.genome.CDS.3762

12. 2 Dehydro 3 deoxy D arabino heptonate 7 phosphate phosphate lyase cyclyzing (rxn02212_c0), EC 4.2.3.4
   DAHP -> Phosphate + 5-Dehydroquinate  (cytosol_0)
   Genes: FNEB7-bin-4.genome.CDS.4445

13. 3-Dehydroquinate hydro-lyase (rxn02213_c0), EC 4.2.1.10
   5-Dehydroquinate -> H2O + 3-Dehydroshikimate  (cytosol_0)
   Genes: FNEB7-bin-4.genome.CDS.4444

14. 1 2 Carboxyphenylamino 1 deoxy D ribulose 5 phosphate carboxy lyasecyclizing (rxn02507_c0), EC 4.1.1.48
   H+ + 1-(2-carboxyphenylamino)-1-deoxyribulose 5-phosphate -> H2O + CO2 + Indoleglycerol phosphate  (cytosol_0)
   Genes: FNEB7-bin-4.genome.CDS.4412

15. 1S 2R 1 C indol 3 ylglycerol 3 phosphate D glyceraldehyde 3 phosphate lyase (rxn01682_c0), EC 4.1.2.8, 4.2.1.20
   Indoleglycerol phosphate <-> Glyceraldehyde3-phosphate + indol  (cytosol_0)
   Genes: ((FNEB7-bin-4.genome.CDS.4410) and (FNEB7-bin-4.genome.CDS.4411)) or ((FNEB7-bin-4.genome.CDS.5048))

16. L serine hydro lyase adding indole L tryptophan forming (rxn00474_c0), EC 4.2.1.122, 4.2.1.20
   L-Serine + indol -> H2O + L-Tryptophan  (cytosol_0)
   Genes: ((FNEB7-bin-4.genome.CDS.4411) and (FNEB7-bin-4.genome.CDS.4410)) or ((FNEB7-bin-4.genome.CDS.5048))

17. L-arogenate:NAD+ oxidoreductase (rxn00525_c0), EC 1.3.1.43, 1.3.1.79
   NAD + Pretyrosine -> NADH + CO2 + L-Tyrosine  (cytosol_0)
   Genes: FNEB7-bin-4.genome.CDS.4020

Genes: FNEB7-bin-4.genome.CDS.4410, FNEB7-bin-4.genome.CDS.4411, FNEB7-bin-4.genome.CDS.5048, FNEB7-bin-4.genome.CDS.4020, FNEB7-bin-4.genome.CDS.4446, FNEB7-bin-4.genome.CDS.4445, FNEB7-bin-4.genome.CDS.4415, FNEB7-bin-4.genome.CDS.2881, FNEB7-bin-4.genome.CDS.4766, FNEB7-bin-4.genome.CDS.2861, FNEB7-bin-4.genome.CDS.4448, FNEB7-bin-4.genome.CDS.2749, FNEB7-bin-4.genome.CDS.4447, FNEB7-bin-4.genome.CDS.2922, FNEB7-bin-4.genome.CDS.4400, FNEB7-bin-4.genome.CDS.5197, FNEB7-bin-4.genome.CDS.4444, FNEB7-bin-4.genome.CDS.3762, FNEB7-bin-4.genome.CDS.4412